# Fatty acid metabolism - Salicibibacter cibi
KEGG pathway scib01212
Organism: Salicibibacter cibi (Prokaryotes > Bacteria > Bacilli > Salicibibacter)
The steps and any description are KEGG's general ones. This genome's genes are matched to them by orthology.
Class: Pathway map

Fatty acid biosynthesis, elongation (module M00083, complete in this genome):
1. Acetyl-[acyl-carrier protein] + Malonyl-[acyl-carrier protein] => Acetoacetyl-[acp]. Acetyl-[acyl-carrier protein] + Malonyl-[acyl-carrier protein] <=> Acetoacetyl-[acp] + CO2 + Acyl-carrier protein (R04355, EC 2.3.1.179). Catalysed by 3-oxoacyl-[acyl-carrier-protein] synthase II: fabF (HUG20_13690).
2. Acetoacetyl-[acp] => (3R)-3-Hydroxybutanoyl-[acyl-carrier protein]. (3R)-3-Hydroxybutanoyl-[acyl-carrier protein] + NADP+ <=> Acetoacetyl-[acp] + NADPH + H+ (R04533, EC 1.1.1.100). Catalysed by 3-oxoacyl-[acyl-carrier protein] reductase: HUG20_01535, HUG20_02140, HUG20_02170, HUG20_09440, HUG20_10020, HUG20_11335, fabG (HUG20_11695), HUG20_11775, fabG (HUG20_11885), fabG (HUG20_12055), HUG20_15290.
3. (3R)-3-Hydroxybutanoyl-[acyl-carrier protein] => But-2-enoyl-[acyl-carrier protein]. (3R)-3-Hydroxybutanoyl-[acyl-carrier protein] <=> But-2-enoyl-[acyl-carrier protein] + H2O (R04428, EC 4.2.1.59). Catalysed by 3-hydroxyacyl-[acyl-carrier-protein] dehydratase: fabZ (HUG20_18020).
4. But-2-enoyl-[acyl-carrier protein] => Butyryl-[acp]. Butyryl-[acp] + NAD+ <=> But-2-enoyl-[acyl-carrier protein] + NADH + H+ (R04429, EC 1.3.1.9). Catalysed by enoyl-[acyl-carrier protein] reductase I: fabI (HUG20_13365). Alternatively: Butyryl-[acp] + NADP+ <=> But-2-enoyl-[acyl-carrier protein] + NADPH + H+ (R04430, EC 1.3.1.10, 1.3.1.104). Catalysed by enoyl-[acyl-carrier protein] reductase I: fabI; enoyl-[acyl-carrier protein] reductase III: fabL (HUG20_05875).
5. Butyryl-[acp] + Malonyl-[acyl-carrier protein] => 3-Oxohexanoyl-[acp]. Butyryl-[acp] + Malonyl-[acyl-carrier protein] <=> 3-Oxohexanoyl-[acp] + CO2 + Acyl-carrier protein (R04952, EC 2.3.1.179). Catalysed by 3-oxoacyl-[acyl-carrier-protein] synthase II: fabF.
6. 3-Oxohexanoyl-[acp] => (3R)-3-Hydroxyhexanoyl-[acyl-carrier protein]. (3R)-3-Hydroxyhexanoyl-[acyl-carrier protein] + NADP+ <=> 3-Oxohexanoyl-[acp] + NADPH + H+ (R04953, EC 1.1.1.100). Catalysed by 3-oxoacyl-[acyl-carrier protein] reductase: HUG20_01535, HUG20_02140, HUG20_02170, HUG20_09440, HUG20_10020, HUG20_11335, fabG, HUG20_11775, HUG20_15290.
7. (3R)-3-Hydroxyhexanoyl-[acyl-carrier protein] => trans-Hex-2-enoyl-[acp]. (3R)-3-Hydroxyhexanoyl-[acyl-carrier protein] <=> trans-Hex-2-enoyl-[acp] + H2O (R04954, EC 4.2.1.59). Catalysed by 3-hydroxyacyl-[acyl-carrier-protein] dehydratase: fabZ.
8. trans-Hex-2-enoyl-[acp] => Hexanoyl-[acp]. Hexanoyl-[acp] + NAD+ <=> trans-Hex-2-enoyl-[acp] + NADH + H+ (R04955, EC 1.3.1.9). Catalysed by enoyl-[acyl-carrier protein] reductase I: fabI. Alternatively: Hexanoyl-[acp] + NADP+ <=> trans-Hex-2-enoyl-[acp] + NADPH + H+ (R04956, EC 1.3.1.10, 1.3.1.104). Catalysed by enoyl-[acyl-carrier protein] reductase I: fabI; enoyl-[acyl-carrier protein] reductase III: fabL.
9. Hexanoyl-[acp] + Malonyl-[acyl-carrier protein] => 3-Oxooctanoyl-[acp]. Hexanoyl-[acp] + Malonyl-[acyl-carrier protein] <=> 3-Oxooctanoyl-[acp] + CO2 + Acyl-carrier protein (R04957, EC 2.3.1.179). Catalysed by 3-oxoacyl-[acyl-carrier-protein] synthase II: fabF.
10. 3-Oxooctanoyl-[acp] => (3R)-3-Hydroxyoctanoyl-[acyl-carrier protein]. (3R)-3-Hydroxyoctanoyl-[acyl-carrier protein] + NADP+ <=> 3-Oxooctanoyl-[acp] + NADPH + H+ (R04536, EC 1.1.1.100). Catalysed by 3-oxoacyl-[acyl-carrier protein] reductase: HUG20_01535, HUG20_02140, HUG20_02170, HUG20_09440, HUG20_10020, HUG20_11335, fabG, HUG20_11775, HUG20_15290.
11. (3R)-3-Hydroxyoctanoyl-[acyl-carrier protein] => trans-Oct-2-enoyl-[acp]. (3R)-3-Hydroxyoctanoyl-[acyl-carrier protein] <=> trans-Oct-2-enoyl-[acp] + H2O (R04537, EC 4.2.1.59). Catalysed by 3-hydroxyacyl-[acyl-carrier-protein] dehydratase: fabZ.
12. trans-Oct-2-enoyl-[acp] => Octanoyl-[acp]. Octanoyl-[acp] + NAD+ <=> trans-Oct-2-enoyl-[acp] + NADH + H+ (R04958, EC 1.3.1.9). Catalysed by enoyl-[acyl-carrier protein] reductase I: fabI. Alternatively: Octanoyl-[acp] + NADP+ <=> trans-Oct-2-enoyl-[acp] + NADPH + H+ (R04959, EC 1.3.1.10, 1.3.1.104). Catalysed by enoyl-[acyl-carrier protein] reductase I: fabI; enoyl-[acyl-carrier protein] reductase III: fabL.
13. Octanoyl-[acp] + Malonyl-[acyl-carrier protein] => 3-Oxodecanoyl-[acp]. Octanoyl-[acp] + Malonyl-[acyl-carrier protein] <=> 3-Oxodecanoyl-[acp] + CO2 + Acyl-carrier protein (R04960, EC 2.3.1.179). Catalysed by 3-oxoacyl-[acyl-carrier-protein] synthase II: fabF.
14. 3-Oxodecanoyl-[acp] => (3R)-3-Hydroxydecanoyl-[acyl-carrier protein]. (3R)-3-Hydroxydecanoyl-[acyl-carrier protein] + NADP+ <=> 3-Oxodecanoyl-[acp] + NADPH (R04534, EC 1.1.1.100). Catalysed by 3-oxoacyl-[acyl-carrier protein] reductase: HUG20_01535, HUG20_02140, HUG20_02170, HUG20_09440, HUG20_10020, HUG20_11335, fabG, HUG20_11775, HUG20_15290.
15. (3R)-3-Hydroxydecanoyl-[acyl-carrier protein] => trans-Dec-2-enoyl-[acp]. (3R)-3-Hydroxydecanoyl-[acyl-carrier protein] <=> trans-Dec-2-enoyl-[acp] + H2O (R04535, EC 4.2.1.59). Catalysed by 3-hydroxyacyl-[acyl-carrier-protein] dehydratase: fabZ.
16. trans-Dec-2-enoyl-[acp] => Decanoyl-[acp]. Decanoyl-[acp] + NAD+ <=> trans-Dec-2-enoyl-[acp] + NADH + H+ (R04961, EC 1.3.1.9). Catalysed by enoyl-[acyl-carrier protein] reductase I: fabI. Alternatively: Decanoyl-[acp] + NADP+ <=> trans-Dec-2-enoyl-[acp] + NADPH + H+ (R04962, EC 1.3.1.10, 1.3.1.104). Catalysed by enoyl-[acyl-carrier protein] reductase I: fabI; enoyl-[acyl-carrier protein] reductase III: fabL.
17. Decanoyl-[acp] + Malonyl-[acyl-carrier protein] => 3-Oxododecanoyl-[acp]. Decanoyl-[acp] + Malonyl-[acyl-carrier protein] <=> 3-Oxododecanoyl-[acp] + CO2 + Acyl-carrier protein (R04963, EC 2.3.1.179). Catalysed by 3-oxoacyl-[acyl-carrier-protein] synthase II: fabF.
18. 3-Oxododecanoyl-[acp] => (3R)-3-Hydroxydodecanoyl-[acyl-carrier protein]. (3R)-3-Hydroxydodecanoyl-[acyl-carrier protein] + NADP+ <=> 3-Oxododecanoyl-[acp] + NADPH + H+ (R04964, EC 1.1.1.100). Catalysed by 3-oxoacyl-[acyl-carrier protein] reductase: HUG20_01535, HUG20_02140, HUG20_02170, HUG20_09440, HUG20_10020, HUG20_11335, fabG, HUG20_11775, HUG20_15290.
19. (3R)-3-Hydroxydodecanoyl-[acyl-carrier protein] => trans-Dodec-2-enoyl-[acp]. (3R)-3-Hydroxydodecanoyl-[acyl-carrier protein] <=> trans-Dodec-2-enoyl-[acp] + H2O (R04965, EC 4.2.1.59). Catalysed by 3-hydroxyacyl-[acyl-carrier-protein] dehydratase: fabZ.
20. trans-Dodec-2-enoyl-[acp] => Dodecanoyl-[acyl-carrier protein]. Dodecanoyl-[acyl-carrier protein] + NAD+ <=> trans-Dodec-2-enoyl-[acp] + NADH + H+ (R04724, EC 1.3.1.9). Catalysed by enoyl-[acyl-carrier protein] reductase I: fabI. Alternatively: Dodecanoyl-[acyl-carrier protein] + NADP+ <=> trans-Dodec-2-enoyl-[acp] + NADPH + H+ (R04725, EC 1.3.1.10, 1.3.1.104). Catalysed by enoyl-[acyl-carrier protein] reductase I: fabI; enoyl-[acyl-carrier protein] reductase III: fabL.
21. Dodecanoyl-[acyl-carrier protein] + Malonyl-[acyl-carrier protein] => 3-Oxotetradecanoyl-[acp]. Dodecanoyl-[acyl-carrier protein] + Malonyl-[acyl-carrier protein] <=> 3-Oxotetradecanoyl-[acp] + CO2 + Acyl-carrier protein (R04726, EC 2.3.1.179). Catalysed by 3-oxoacyl-[acyl-carrier-protein] synthase II: fabF.
22. 3-Oxotetradecanoyl-[acp] => (3R)-3-Hydroxytetradecanoyl-[acyl-carrier protein]. (3R)-3-Hydroxytetradecanoyl-[acyl-carrier protein] + NADP+ <=> 3-Oxotetradecanoyl-[acp] + NADPH + H+ (R04566, EC 1.1.1.100). Catalysed by 3-oxoacyl-[acyl-carrier protein] reductase: HUG20_01535, HUG20_02140, HUG20_02170, HUG20_09440, HUG20_10020, HUG20_11335, fabG, HUG20_11775, HUG20_15290.
23. (3R)-3-Hydroxytetradecanoyl-[acyl-carrier protein] => trans-Tetradec-2-enoyl-[acp]. (3R)-3-Hydroxytetradecanoyl-[acyl-carrier protein] <=> trans-Tetradec-2-enoyl-[acp] + H2O (R04568, EC 4.2.1.59). Catalysed by 3-hydroxyacyl-[acyl-carrier-protein] dehydratase: fabZ.
24. trans-Tetradec-2-enoyl-[acp] => Tetradecanoyl-[acp]. Tetradecanoyl-[acp] + NAD+ <=> trans-Tetradec-2-enoyl-[acp] + NADH + H+ (R04966, EC 1.3.1.9). Catalysed by enoyl-[acyl-carrier protein] reductase I: fabI. Alternatively: Tetradecanoyl-[acp] + NADP+ <=> trans-Tetradec-2-enoyl-[acp] + NADPH + H+ (R04967, EC 1.3.1.10, 1.3.1.104). Catalysed by enoyl-[acyl-carrier protein] reductase I: fabI; enoyl-[acyl-carrier protein] reductase III: fabL.
25. Tetradecanoyl-[acp] + Malonyl-[acyl-carrier protein] => 3-Oxohexadecanoyl-[acp]. Tetradecanoyl-[acp] + Malonyl-[acyl-carrier protein] <=> 3-Oxohexadecanoyl-[acp] + CO2 + Acyl-carrier protein (R04968, EC 2.3.1.179). Catalysed by 3-oxoacyl-[acyl-carrier-protein] synthase II: fabF.
26. 3-Oxohexadecanoyl-[acp] => (3R)-3-Hydroxypalmitoyl-[acyl-carrier protein]. (3R)-3-Hydroxypalmitoyl-[acyl-carrier protein] + NADP+ <=> 3-Oxohexadecanoyl-[acp] + NADPH + H+ (R04543, EC 1.1.1.100). Catalysed by 3-oxoacyl-[acyl-carrier protein] reductase: HUG20_01535, HUG20_02140, HUG20_02170, HUG20_09440, HUG20_10020, HUG20_11335, fabG, HUG20_11775, HUG20_15290.
27. (3R)-3-Hydroxypalmitoyl-[acyl-carrier protein] => trans-Hexadec-2-enoyl-[acp]. (3R)-3-Hydroxypalmitoyl-[acyl-carrier protein] <=> trans-Hexadec-2-enoyl-[acp] + H2O (R04544, EC 4.2.1.59). Catalysed by 3-hydroxyacyl-[acyl-carrier-protein] dehydratase: fabZ.
28. trans-Hexadec-2-enoyl-[acp] => Hexadecanoyl-[acp]. Hexadecanoyl-[acp] + NAD+ <=> trans-Hexadec-2-enoyl-[acp] + NADH + H+ (R04969, EC 1.3.1.9). Catalysed by enoyl-[acyl-carrier protein] reductase I: fabI. Alternatively: Hexadecanoyl-[acp] + NADP+ <=> trans-Hexadec-2-enoyl-[acp] + NADPH + H+ (R04970, EC 1.3.1.10, 1.3.1.104). Catalysed by enoyl-[acyl-carrier protein] reductase I: fabI; enoyl-[acyl-carrier protein] reductase III: fabL.

beta-Oxidation (module M00087, complete in this genome):
1. Palmitoyl-CoA => trans-Hexadec-2-enoyl-CoA. Palmitoyl-CoA + FAD <=> trans-Hexadec-2-enoyl-CoA + FADH2 (R01279, EC 1.3.8.7). Catalysed by acyl-CoA dehydrogenase: HUG20_01460, HUG20_01525, HUG20_10540, HUG20_10560, HUG20_10870, HUG20_11665, HUG20_11700, HUG20_11860, HUG20_11890.
2. trans-Hexadec-2-enoyl-CoA <=> (S)-3-Hydroxyhexadecanoyl-CoA. (S)-3-Hydroxyhexadecanoyl-CoA <=> trans-Hexadec-2-enoyl-CoA + H2O (R04738, EC 4.2.1.17). Catalysed by enoyl-CoA hydratase: HUG20_03735.
3. (S)-3-Hydroxyhexadecanoyl-CoA <=> 3-Oxopalmitoyl-CoA. (S)-3-Hydroxyhexadecanoyl-CoA + NAD+ <=> 3-Oxopalmitoyl-CoA + NADH + H+ (R04737, EC 1.1.1.35). Catalysed by 3-hydroxyacyl-CoA dehydrogenase: HUG20_16560.
4. 3-Oxopalmitoyl-CoA <=> Tetradecanoyl-CoA + Acetyl-CoA. Tetradecanoyl-CoA + Acetyl-CoA <=> CoA + 3-Oxopalmitoyl-CoA (R03991, EC 2.3.1.16). Catalysed by acetyl-CoA acyltransferase: HUG20_01540, HUG20_10750, HUG20_16555.
5. Tetradecanoyl-CoA => trans-Tetradec-2-enoyl-CoA. Tetradecanoyl-CoA + FAD <=> trans-Tetradec-2-enoyl-CoA + FADH2 (R03990, EC 1.3.8.7). Catalysed by acyl-CoA dehydrogenase: HUG20_01460, HUG20_01525, HUG20_10540, HUG20_10560, HUG20_10870, HUG20_11665, HUG20_11700, HUG20_11860, HUG20_11890.
6. trans-Tetradec-2-enoyl-CoA <=> (S)-3-Hydroxytetradecanoyl-CoA. (S)-3-Hydroxytetradecanoyl-CoA <=> trans-Tetradec-2-enoyl-CoA + H2O (R04740, EC 4.2.1.17). Catalysed by enoyl-CoA hydratase: HUG20_03735.
7. (S)-3-Hydroxytetradecanoyl-CoA <=> 3-Oxotetradecanoyl-CoA. (S)-3-Hydroxytetradecanoyl-CoA + NAD+ <=> 3-Oxotetradecanoyl-CoA + NADH (R04739, EC 1.1.1.35). Catalysed by 3-hydroxyacyl-CoA dehydrogenase: HUG20_16560.
8. 3-Oxotetradecanoyl-CoA <=> Lauroyl-CoA + Acetyl-CoA. Lauroyl-CoA + Acetyl-CoA <=> CoA + 3-Oxotetradecanoyl-CoA (R03858, EC 2.3.1.16). Catalysed by acetyl-CoA acyltransferase: HUG20_01540, HUG20_10750, HUG20_16555.
9. Lauroyl-CoA => 2-trans-Dodecenoyl-CoA. Lauroyl-CoA + FAD <=> 2-trans-Dodecenoyl-CoA + FADH2 (R03857, EC 1.3.8.7). Catalysed by acyl-CoA dehydrogenase: HUG20_01460, HUG20_01525, HUG20_10540, HUG20_10560, HUG20_10870, HUG20_11665, HUG20_11700, HUG20_11860, HUG20_11890.
10. 2-trans-Dodecenoyl-CoA <=> (S)-3-Hydroxydodecanoyl-CoA. (S)-3-Hydroxydodecanoyl-CoA <=> 2-trans-Dodecenoyl-CoA + H2O (R04170, EC 4.2.1.17). Catalysed by enoyl-CoA hydratase: HUG20_03735.
11. (S)-3-Hydroxydodecanoyl-CoA <=> 3-Oxododecanoyl-CoA. (S)-3-Hydroxydodecanoyl-CoA + NAD+ <=> 3-Oxododecanoyl-CoA + NADH + H+ (R04741, EC 1.1.1.35). Catalysed by 3-hydroxyacyl-CoA dehydrogenase: HUG20_16560.
12. 3-Oxododecanoyl-CoA <=> Decanoyl-CoA + Acetyl-CoA. Decanoyl-CoA + Acetyl-CoA <=> CoA + 3-Oxododecanoyl-CoA (R04742, EC 2.3.1.16). Catalysed by acetyl-CoA acyltransferase: HUG20_01540, HUG20_10750, HUG20_16555.
13. Decanoyl-CoA => trans-Dec-2-enoyl-CoA. Decanoyl-CoA + FAD <=> trans-Dec-2-enoyl-CoA + FADH2 (R04754, EC 1.3.8.7). Catalysed by acyl-CoA dehydrogenase: HUG20_01460, HUG20_01525, HUG20_10540, HUG20_10560, HUG20_10870, HUG20_11665, HUG20_11700, HUG20_11860, HUG20_11890.
14. trans-Dec-2-enoyl-CoA <=> (S)-Hydroxydecanoyl-CoA. (S)-Hydroxydecanoyl-CoA <=> trans-Dec-2-enoyl-CoA + H2O (R04744, EC 4.2.1.17). Catalysed by enoyl-CoA hydratase: HUG20_03735.
15. (S)-Hydroxydecanoyl-CoA <=> 3-Oxodecanoyl-CoA. (S)-Hydroxydecanoyl-CoA + NAD+ <=> 3-Oxodecanoyl-CoA + NADH + H+ (R04743, EC 1.1.1.35). Catalysed by 3-hydroxyacyl-CoA dehydrogenase: HUG20_16560.
16. 3-Oxodecanoyl-CoA <=> Octanoyl-CoA + Acetyl-CoA. Octanoyl-CoA + Acetyl-CoA <=> CoA + 3-Oxodecanoyl-CoA (R03778, EC 2.3.1.16). Catalysed by acetyl-CoA acyltransferase: HUG20_01540, HUG20_10750, HUG20_16555.
17. Octanoyl-CoA => trans-Oct-2-enoyl-CoA. Octanoyl-CoA + FAD <=> trans-Oct-2-enoyl-CoA + FADH2 (R03777, EC 1.3.8.7). Catalysed by acyl-CoA dehydrogenase: HUG20_01460, HUG20_01525, HUG20_10540, HUG20_10560, HUG20_10870, HUG20_11665, HUG20_11700, HUG20_11860, HUG20_11890.
18. trans-Oct-2-enoyl-CoA <=> (S)-3-Hydroxyoctanoyl-CoA. (S)-3-Hydroxyoctanoyl-CoA <=> trans-Oct-2-enoyl-CoA + H2O (R04746, EC 4.2.1.17). Catalysed by enoyl-CoA hydratase: HUG20_03735.
19. (S)-3-Hydroxyoctanoyl-CoA <=> 3-Oxooctanoyl-CoA. (S)-3-Hydroxyoctanoyl-CoA + NAD+ <=> 3-Oxooctanoyl-CoA + NADH + H+ (R04745, EC 1.1.1.35). Catalysed by 3-hydroxyacyl-CoA dehydrogenase: HUG20_16560.
20. 3-Oxooctanoyl-CoA <=> Hexanoyl-CoA + Acetyl-CoA. Hexanoyl-CoA + Acetyl-CoA <=> CoA + 3-Oxooctanoyl-CoA (R04747, EC 2.3.1.16). Catalysed by acetyl-CoA acyltransferase: HUG20_01540, HUG20_10750, HUG20_16555.
21. Hexanoyl-CoA => trans-Hex-2-enoyl-CoA. Hexanoyl-CoA + FAD <=> trans-Hex-2-enoyl-CoA + FADH2 (R04751, EC 1.3.8.1, 1.3.8.7). Catalysed by butyryl-CoA dehydrogenase: HUG20_18325; acyl-CoA dehydrogenase: HUG20_01460, HUG20_01525, HUG20_10540, HUG20_10560, HUG20_10870, HUG20_11665, HUG20_11700, HUG20_11860, HUG20_11890.
22. trans-Hex-2-enoyl-CoA <=> (S)-Hydroxyhexanoyl-CoA. Reaction R04749. No gene is listed for this step.
23. (S)-Hydroxyhexanoyl-CoA <=> 3-Oxohexanoyl-CoA. (S)-Hydroxyhexanoyl-CoA + NAD+ <=> 3-Oxohexanoyl-CoA + NADH + H+ (R04748, EC 1.1.1.35). Catalysed by 3-hydroxyacyl-CoA dehydrogenase: HUG20_16560.
24. 3-Oxohexanoyl-CoA <=> Butanoyl-CoA + Acetyl-CoA. Acetyl-CoA + Butanoyl-CoA <=> CoA + 3-Oxohexanoyl-CoA (R01177, EC 2.3.1.16, 2.3.1.9). Catalysed by acetyl-CoA C-acetyltransferase: HUG20_09510, HUG20_10445, HUG20_10555, HUG20_10595, HUG20_10630, HUG20_11705, HUG20_11895, HUG20_18330; acetyl-CoA acyltransferase: HUG20_01540, HUG20_10750, HUG20_16555.
25. Butanoyl-CoA <=> Crotonoyl-CoA. Butanoyl-CoA + FAD <=> FADH2 + Crotonoyl-CoA (R01175, EC 1.3.8.1, 1.3.8.7). Catalysed by butyryl-CoA dehydrogenase: HUG20_18325; acyl-CoA dehydrogenase: HUG20_01460, HUG20_01525, HUG20_10540, HUG20_10560, HUG20_10870, HUG20_11665, HUG20_11700, HUG20_11860, HUG20_11890.
26. Crotonoyl-CoA <=> (S)-3-Hydroxybutanoyl-CoA. (S)-3-Hydroxybutanoyl-CoA <=> Crotonoyl-CoA + H2O (R03026, EC 4.2.1.17). Catalysed by enoyl-CoA hydratase: HUG20_03735.
27. (S)-3-Hydroxybutanoyl-CoA <=> Acetoacetyl-CoA. (S)-3-Hydroxybutanoyl-CoA + NAD+ <=> Acetoacetyl-CoA + NADH + H+ (R01975, EC 1.1.1.35). Catalysed by 3-hydroxyacyl-CoA dehydrogenase: HUG20_16560.
28. Acetoacetyl-CoA <=> Acetyl-CoA. 2 Acetyl-CoA <=> CoA + Acetoacetyl-CoA (R00238, EC 2.3.1.16, 2.3.1.9). Catalysed by acetyl-CoA C-acetyltransferase: HUG20_09510, HUG20_10445, HUG20_10555, HUG20_10595, HUG20_10630, HUG20_11705, HUG20_11895, HUG20_18330; acetyl-CoA acyltransferase: HUG20_01540, HUG20_10750, HUG20_16555.

Fatty acid biosynthesis, initiation (module M00082, complete in this genome):
1. Acetyl-CoA => Malonyl-CoA. ATP + Acetyl-CoA + HCO3- <=> ADP + Orthophosphate + Malonyl-CoA (R00742, EC 6.4.1.2). Catalysed by acetyl-CoA carboxylase, biotin carboxylase subunit: HUG20_01435, HUG20_06140, HUG20_11595, accC (HUG20_13855); acetyl-CoA carboxylase carboxyl transferase subunit alpha: accA (HUG20_15190); acetyl-CoA carboxylase carboxyl transferase subunit beta: HUG20_15195; acetyl-CoA carboxylase biotin carboxyl carrier protein: HUG20_11605, accB (HUG20_13850).
2. Malonyl-CoA => Malonyl-[acyl-carrier protein]. Malonyl-CoA + Acyl-carrier protein <=> CoA + Malonyl-[acyl-carrier protein] (R01626, EC 2.3.1.39). Catalysed by [acyl-carrier-protein] S-malonyltransferase: fabD (HUG20_12060).
3. From the substrate of step 1: Acetyl-CoA => Acetyl-[acyl-carrier protein]. Reaction R01624. No gene is listed for this step.
4. Acetyl-[acyl-carrier protein] + Malonyl-[acyl-carrier protein] => Acetoacetyl-[acp]. Reaction R04355 (fabF), as in step 1 of module M00083.
- Alternative to steps 3-4: Acetyl-CoA + Malonyl-[acyl-carrier protein] => Acetoacetyl-[acp]. Acetyl-CoA + Malonyl-[acyl-carrier protein] <=> Acetoacetyl-[acp] + CoA + CO2 (R10707, EC 2.3.1.180). Catalysed by 3-oxoacyl-[acyl-carrier-protein] synthase III: HUG20_13695.

Further reactions:
- Hexadecanoic acid => Palmitoyl-CoA. ATP + Hexadecanoic acid + CoA <=> AMP + Palmitoyl-CoA + Diphosphate (R01280, EC 6.2.1.3). Catalysed by long-chain-fatty-acid---CoA ligase: HUG20_01465, HUG20_01515, HUG20_01565, HUG20_10460, HUG20_10655, HUG20_11580, HUG20_11650, HUG20_11905, HUG20_14530.
- Hexadecanoyl-[acp] => 3-Oxostearoyl-[acp]. Hexadecanoyl-[acp] + Malonyl-[acyl-carrier protein] <=> 3-Oxostearoyl-[acp] + Acyl-carrier protein + CO2 (R07762, EC 2.3.1.179). Catalysed by 3-oxoacyl-[acyl-carrier-protein] synthase II: fabF.
- 3-Oxostearoyl-[acp] => (3R)-3-Hydroxyoctadecanoyl-[acyl-carrier protein]. 3-Oxostearoyl-[acp] + NADPH + H+ <=> (3R)-3-Hydroxyoctadecanoyl-[acyl-carrier protein] + NADP+ (R07763, EC 1.1.1.100). Catalysed by 3-oxoacyl-[acyl-carrier protein] reductase: HUG20_01535, HUG20_02140, HUG20_02170, HUG20_09440, HUG20_10020, HUG20_11335, fabG, HUG20_11775, HUG20_15290.
- (3R)-3-Hydroxyoctadecanoyl-[acyl-carrier protein] => (2E)-Octadecenoyl-[acp]. (3R)-3-Hydroxyoctadecanoyl-[acyl-carrier protein] <=> (2E)-Octadecenoyl-[acp] + H2O (R07764, EC 2.3.1.-, 4.2.1.-). Catalysed by 3-hydroxyacyl-[acyl-carrier-protein] dehydratase: fabZ.
- (2E)-Octadecenoyl-[acp] => Octadecanoyl-[acyl-carrier protein]. (2E)-Octadecenoyl-[acp] + NADH + H+ <=> Octadecanoyl-[acyl-carrier protein] + NAD+ (R07765, EC 1.3.1.9). Catalysed by enoyl-[acyl-carrier protein] reductase I: fabI.

Modules complete in this genome:
- beta-Oxidation, acyl-CoA synthesis (M00086)
- Fatty acid biosynthesis, initiation (M00082)
- Fatty acid biosynthesis, elongation (M00083)
- beta-Oxidation (M00087)
